One subsystem of AGORA2 Escherichia coli 2866750, a genome-scale metabolic model of Escherichia coli 2866750, version 2.01: 33 reactions and 40 genes.

reaction | equation | compartment | EC | gene rule | PMID
acyl-CoA dehydrogenase (Isobutiryl-CoA) | 2 isobutyryl-CoA(4-) + O2 -> 2 2-Methylprop-2-enoyl-CoA + 2 H2O | cytosol | 1.3.8.1 | EC2866750_RS01270 | -
(2S)-alpha-Leucine 2,3-aminomutase | L-leucine <-> (3R)-beta-Leucine | cytosol | - | EC2866750_RS12145 | -
dihydroxy-acid dehydratase (2,3-dihydroxy-3-methylbutanoate) | (R)-2,3-Dihydroxy-3-methylbutanoate -> 3-methyl-2-oxobutanoate + H2O | cytosol | 4.2.1.9 | 1116030.3.4244.peg | -
3-methyl-2-oxobutanoate synthase | 3-Carboxy-3-hydroxy-4-methylpentanoate + CoA + H+ <-> 3-methyl-2-oxobutanoate + Acetyl-CoA + H2O | cytosol | 2.3.3.13, 4.1.3.12 | 1116030.3.70.peg | -
Valine Transaminase | 2-Oxoglutarate + L-valine <-> 3-methyl-2-oxobutanoate + L-glutamate | cytosol | 2.6.1.42, 2.6.1.6 | 1116030.3.4243_18.peg | -
Valine-pyruvate aminotransferase, reversible | Pyruvate + L-valine <-> 3-methyl-2-oxobutanoate + L-alanine | cytosol | 2.6.1.66 | 1116030.3.4038.peg | -
Isoleucine Transaminase | 2-Oxoglutarate + L-isoleucine <-> 3-methyl-2-oxopentanoate + L-glutamate | cytosol | 2.6.1.42 | 1116030.3.4243_18.peg | -
2-oxoisovalerate dehydrogenase (acylating; 3-methyl-2-oxopentanoate) | 3-methyl-2-oxopentanoate + CoA + NAD+ -> 2-methylbutanoyl-CoA(4-) + CO2 + NADH | cytosol | 1.2.1.25 | - | -
(S)-2-methylbutanoyl-CoA:oxygen 2,3-oxidoreductase | 2 2-methylbutanoyl-CoA(4-) + O2 -> 2 2-methylcrotonoyl-CoA(4-) + 2 H2O | cytosol | 1.3.8.1 | EC2866750_RS01270 | -
Leucine Transaminase | 2-Oxoglutarate + L-leucine <-> 4-methyl-2-oxopentanoate + L-glutamate | cytosol | 2.6.1.42, 2.6.1.6, 2.6.1.67 | 1116030.3.4243_18.peg | -
2-oxoisovalerate dehydrogenase (acylating; 4-methyl-2-oxopentaoate) | 4-methyl-2-oxopentanoate + CoA + NAD+ <-> CO2 + Isovaleryl-CoA + NADH | cytosol | 1.2.1.25 | - | -
3-Methylbutanoyl-CoA:(acceptor) 2,3-oxidoreductase | FAD + Isovaleryl-CoA <-> 3-methylbut-2-enoyl-CoA(4-) + FADH2 | cytosol | 1.3.8.4 | WP_001564947.1 | -
3 hydroxyisobutyrate dehydrogenase | 3-hydroxy-2-methylpropanoate + NAD+ -> 2-methyl-3-oxopropanoate + H+ + NADH | cytosol | 1.1.1.31 | EC2866750_RS22005 or EC2866750_RS12515 | -
(2R,3S)-3-methylmalate:NAD+ oxidoreductase | D-erythro-3-Methylmalate + NAD+ -> 2-Oxobutanoate + CO2 + NADH | cytosol | - | 1116030.3.69.peg | -
(S)-2-Aceto-2-hydroxybutanoate pyruvate-lyase (carboxylating) | 2-Oxobutanoate + Hydroxy ethyl Thiamin diphosphate <-> (S)-2-Aceto-2-hydroxybutanoate + Thiamine diphosphate | cytosol | 2.2.1.6 | 1116030.3.3292_7.peg or 1116030.3.4148_7.peg or 1116030.3.4149_6.peg or 1116030.3.4241_6.peg or 1116030.3.4242_7.peg or 1116030.3.75_6.peg or 1116030.3.76_7.peg | -
(S)-2-Aceto-2-hydroxybutanoate isomerase | (S)-2-Aceto-2-hydroxybutanoate <-> (R)-3-Hydroxy-3-methyl-2-oxopentanoate | cytosol | 1.1.1.86, 5.4.99.3 | (WP_001388702.1 or EC2866750_RS21595) or (WP_001388702.1 or EC2866750_RS21595) | -
(R)-2,3-Dihydroxy-3-methylpentanoate:NADP+ oxidoreductase | (R)-2,3-Dihydroxy-3-methylpentanoate + NADP+ <-> (R)-3-Hydroxy-3-methyl-2-oxopentanoate + H+ + NADPH | cytosol | 1.1.1.86 | (EC2866750_RS21595 or WP_001388702.1) or (WP_001388702.1 or EC2866750_RS21595) | -
ketol-acid reductoisomerase (2-Acetolactate) | (S)-2-Aceto-2-hydroxybutanoate + H+ + NADPH <-> (R)-2,3-Dihydroxy-3-methylpentanoate + NADP+ | cytosol | 1.1.1.86 | 1116030.3.4247.peg | -
Dihydroxy-acid dehydratase (2,3-dihydroxy-3-methylpentanoate) | (R)-2,3-Dihydroxy-3-methylpentanoate -> 3-methyl-2-oxopentanoate + H2O | cytosol | 4.2.1.9 | 1116030.3.4244.peg | -
pyruvatethiamin diphosphate acetaldehydetransferase | H+ + Pyruvate + Thiamine diphosphate -> CO2 + Hydroxy ethyl Thiamin diphosphate | cytosol | 2.2.1.6 | ((EC2866750_RS21060 or EC2866750_RS00380 or EC2866750_RS21565) and (EC2866750_RS00385 or EC2866750_RS16710 or EC2866750_RS21055 or EC2866750_RS16715 or EC2866750_RS21570 or WP_001252744.1)) or EC2866750_RS00565 or (WP_000168480.1 or WP_001315617.1) | -
2-Acetolactate pyruvate-lyase (carboxylating) | (S)-2-Acetolactate + Thiamine diphosphate <-> Hydroxy ethyl Thiamin diphosphate + Pyruvate | cytosol | 2.2.1.6 | 1116030.3.3292_7.peg or 1116030.3.4148_7.peg or 1116030.3.4149_6.peg or 1116030.3.4241_6.peg or 1116030.3.4242_7.peg or 1116030.3.75_6.peg or 1116030.3.76_7.peg | -
acetolactate synthase | H+ + 2 Pyruvate -> (S)-2-Acetolactate + CO2 | cytosol | 2.2.1.6 | WP_000168480.1 or WP_001315617.1 | -
(S)-2-Acetolactate isomerase | (S)-2-Acetolactate <-> 2-Oxo-3-hydroxyisovalerate | cytosol | 5.4.99.3, 1.1.1.86 | 1116030.3.4247.peg | -
ketol-acid reductoisomerase (2,3-dihydroxy-3-methylbutanoate) | (R)-2,3-Dihydroxy-3-methylbutanoate + NADP+ <-> 2-Oxo-3-hydroxyisovalerate + H+ + NADPH | cytosol | 1.1.1.86 | 1116030.3.4247.peg | -
ketol-acid reductoisomerase (2,3-dihydroxy-3-methylbutanoate) | (R)-2,3-Dihydroxy-3-methylbutanoate + NADP+ <-> (S)-2-Acetolactate + H+ + NADPH | cytosol | 1.1.1.86 | 1116030.3.4247.peg | -
Lipoamide synthase | S-Acetyldihydrolipoamide + Thiamine diphosphate -> Hydroxy ethyl Thiamin diphosphate + lipoamide | cytosol | 1.2.4.1 | EC2866750_RS00565 | -
3-isopropylmalate dehydrogenase (EC 1.1.1.85) | 3-Carboxy-2-hydroxy-4-methylpentanoate + NAD+ <-> 3-Carboxy-4-methyl-2-oxopentanoate + H+ + NADH | cytosol | 1.1.1.85 | 1116030.3.69.peg | -
2-Oxo-4-methyl-3-carboxypentanoate decarboxylation | 3-Carboxy-4-methyl-2-oxopentanoate + H+ -> 4-methyl-2-oxopentanoate + CO2 | cytosol | 1.1.1.85 | - | -
3-isopropylmalate dehydratase | 3-Carboxy-2-hydroxy-4-methylpentanoate <-> 2-Isopropylmaleate + H2O | cytosol | 4.2.1.33 | 1116030.3.67_16.peg or 1116030.3.68_15.peg | -
2-isopropylmalate hydratase | 2-Isopropylmaleate + H2O <-> 3-Carboxy-3-hydroxy-4-methylpentanoate | cytosol | 4.2.1.33 | 1116030.3.67_16.peg or 1116030.3.68_15.peg | -
2-Methylacetyl-CoA thiolase | 2-methylacetoacetyl-CoA(4-) + CoA -> Acetyl-CoA + Propanoyl-CoA | cytosol | 2.3.1.16 | WP_001666631.1 or WP_000438743.1 or EC2866750_RS22000 or EC2866750_RS12520 | -
Methylmalonyl Coenzyme A Decarboxylase | H+ + (S)-methylmalonyl-CoA(5-) -> CO2 + Propanoyl-CoA | cytosol | 4.1.1.9 | WP_000122063.1 or EC2866750_RS16205 | -
(2R,3S)-2-methylmalyl-CoA hydro-lyase (2-methylfumaryl-CoA-forming) | L-erythro-3-Methylmalyl-CoA <-> H2O + H+ + Mesaconyl-CoA | cytosol | - | EC2866750_RS12515 or EC2866750_RS22005 | -

Genes: EC2866750_RS21595, WP_001388702.1, 1116030.3.70.peg, 1116030.3.3292_7.peg, 1116030.3.4148_7.peg, 1116030.3.4149_6.peg, 1116030.3.4241_6.peg, 1116030.3.4242_7.peg, 1116030.3.75_6.peg, 1116030.3.76_7.peg, WP_000168480.1, WP_001315617.1, EC2866750_RS21060, EC2866750_RS00380, EC2866750_RS21565, EC2866750_RS00385, EC2866750_RS16710, EC2866750_RS21055, EC2866750_RS16715, EC2866750_RS21570, WP_001252744.1, EC2866750_RS00565, EC2866750_RS01270, WP_001564947.1, 1116030.3.4247.peg, EC2866750_RS12145, 1116030.3.4244.peg, EC2866750_RS22005, EC2866750_RS12515, 1116030.3.4243_18.peg, 1116030.3.69.peg, 1116030.3.67_16.peg, 1116030.3.68_15.peg, WP_001666631.1, WP_000438743.1, EC2866750_RS22000, EC2866750_RS12520, WP_000122063.1, EC2866750_RS16205, 1116030.3.4038.peg

Subsystem: Valine, leucine, and isoleucine metabolism